Model Exported from COBRA Toolbox (hongzhonglu/yeast_GEM_multi_omics_analysis): N-glycan biosynthesis
Organism: Saccharomyces cerevisiae S288C
13 reactions and 23 genes.

- beta-D-mannosyldiacetylchitobiosyldiphosphodolichol + GDP-alpha-D-mannose + H+ → alpha-D-mannosyl-beta-D-mannosyldiacetylchitobiosyldiphosphodolichol + GDP in the cytoplasm. alpha 1,2-mannosyltransferase, encoded by KTR4 or KTR3 or KRE2 or YUR1 or KTR2 or KTR5 or KTR1 or KTR6. model.S(604,171) curated (PR #222)
- GDP-alpha-D-mannose + N,N'-diacetylchitobiosyldiphosphodolichol → beta-D-mannosyldiacetylchitobiosyldiphosphodolichol + GDP + H+ in the cytoplasm. beta-1,4 mannosyltransferase, encoded by ALG1. model.S(601,205) curated (PR #222)
- dolichyl phosphate + GDP-alpha-D-mannose → dolichyl D-mannosyl phosphate + GDP + H+ in the cytoplasm. dolichyl-phosphate D-mannosyltransferase, encoded by DPM1. model.S(601,318) curated (PR #222)
- dolichyl D-mannosyl phosphate → dolichyl phosphate + mannan in the cytoplasm. dolichyl-phosphate-mannose--protein mannosyltransferase, encoded by (PMT2 and PMT1) or PMT5 or PMT4 or PMT3. model.S(602,319) curated (PR #222)
- dolichyl phosphate + UDP-N-acetyl-alpha-D-glucosamine ⇌ N-Acetyl-D-glucosaminyldiphosphodolichol + UMP in the cytoplasm. UDP-N-acetyl-D-glucosamine:dolichyl-phosphate N-acetyl-D-glucosamine phosphotransferase, encoded by ALG7. added after new annotation (PR #142)
- H+ + Dolichyl beta-D-glucosyl phosphate + G10599 ⇌ dolichyl phosphate + G00008 in the cytoplasm. dolichyl beta-D-glucosyl phosphate:D-Glc-alpha-(1->3)-D-Glc-alpha-(1->3)-D-Man-alpha-(1->2)-D-Man-alpha-(1->2)-D-Man-alpha-(1->3)-[D-Man-alpha-(1->2)-D-Man-alpha-(1->3)-[D-Man-alpha-(1->2)-D-Man-alpha-(1->6)]-D-Man-alpha-(1->6)]-D-Man-beta-(1->4)-D-GlcNAc-beta-(1->4)-D-GlcNAc-diphosphodolichol alpha-1,2-glucosyltransferase, encoded by DIE2. added after new annotation (PR #142) | model.S(602,3618) curated (PR #222)
- dolichyl D-mannosyl phosphate + G10595 ⇌ dolichyl phosphate + G10596 in the cytoplasm. Alpha-1,2-mannosyltransferase ALG9 (EC 2.4.1.259) (EC 2.4.1.261) (Asparagine-linked glycosylation protein 9) (Dol-P-Man:Man(6)GlcNAc(2)-PP-Dol alpha-1,2-mannosyltransferase) (Dol-P-Man:Man(8)GlcNAc(2)-PP-Dol alpha-1,2-mannosyltransferase), encoded by ALG9. added after new annotation (PR #142) | model.S(602,3674) curated (PR #222)
- dolichyl D-mannosyl phosphate + G10597 ⇌ dolichyl phosphate + G00007 in the cytoplasm. Alpha-1,2-mannosyltransferase ALG9 (EC 2.4.1.259) (EC 2.4.1.261) (Asparagine-linked glycosylation protein 9) (Dol-P-Man:Man(6)GlcNAc(2)-PP-Dol alpha-1,2-mannosyltransferase) (Dol-P-Man:Man(8)GlcNAc(2)-PP-Dol alpha-1,2-mannosyltransferase), encoded by ALG9. added after new annotation (PR #142)
- dolichyl D-mannosyl phosphate + G10596 ⇌ dolichyl phosphate + G10597 in the cytoplasm. Dol-P-Man:Man(7)GlcNAc(2)-PP-Dol alpha-1,6-mannosyltransferase (EC 2.4.1.260) (Asparagine-linked glycosylation protein 12) (Dolichyl-P-Man:Man(7)GlcNAc(2)-PP-dolichyl-alpha-1,6-mannosyltransferase) (Extracellular mutant protein 39) (Mannosyltransferase ALG12), encoded by ALG12. added after new annotation (PR #142)
- H+ + Dolichyl beta-D-glucosyl phosphate + G00007 ⇌ dolichyl phosphate + G10598 in the cytoplasm. dolichyl beta-D-glucosyl phosphate:D-Man-alpha-(1->2)-D-Man-alpha-(1->2)-D-Man-alpha-(1->3)-[D-Man-alpha-(1->2)-D-Man-alpha-(1->3)-[D-Man-alpha-(1->2)-D-Man-alpha-(1->6)]-D-Man-alpha-(1->6)]-D-Man-beta-(1->4)-D-GlcNAc-beta-(1->4)-D-GlcNAc-diphosphodolichol alpha-1,3-glucosyltransferase, encoded by ALG6. added after new annotation (PR #142) | model.S(602,3681) curated (PR #222)
- 4 H2O + G00011 ⇌ G00012 + 4 D-mannose in the cytoplasm. Endoplasmic reticulum mannosyl-oligosaccharide 1,2-alpha-mannosidase (EC 3.2.1.113) (ER alpha-1,2-mannosidase) (Man(9)-alpha-mannosidase), encoded by MNS1 or MNL2. added after new annotation (PR #142)
- H2O + G00011 ⇌ G10694 + D-mannose in the cytoplasm. alpha 1,2-mannosyloligosaccharide alpha-D-mannohydrolase, encoded by MNS1 or MNL2. added after new annotation (PR #142)
- GDP-alpha-D-mannose + G10694 ⇌ H+ + GDP + G01813 in the cytoplasm. Initiation-specific alpha-1,6-mannosyltransferase (EC 2.4.1.232) (Outer chain elongation protein 1), encoded by OCH1. added after new annotation (PR #142)